Selenocompound metabolism - Rhizobium sp. 32-5/1
KEGG pathway rhio00450
Organism: Rhizobium sp. 32-5/1 (Prokaryotes > Bacteria > Alphaproteobacteria > Rhizobium)
The steps and any description are KEGG's general ones. This genome's genes are matched to them by orthology.
Only part of this genome's gene assignments is listed here.
Class: Metabolism > Metabolism of other amino acids

## Reactions
* Selenate => Adenylyl selenate. ATP + Selenate <=> Diphosphate + Adenylyl selenate (R04929, EC 2.7.7.4). Catalysed by sulfate adenylyltransferase subunit 1: cysN (P6U16_05105).
